Transport, lysosomal in Mus musculus (part 4 of 4)
Subsystem of Mus musculus (SchroederLabWSU/ecMMU1868-TPS), a genome-scale metabolic model of Mus musculus. It holds 335 reactions and 26 genes.

- ATP [cytoplasm] + H2O [cytoplasm] + 0.271337 prot_A0A0A6YVU0 [cytoplasm] + 0.136144 prot_A0A0N4SVE1 [cytoplasm] + 0.387562 prot_A0A0U1RNU9 [cytoplasm] + 0.182904 prot_A0A1Y7VLG0 [cytoplasm] + 0.138379 prot_D3YZ23 [cytoplasm] + 0.473259 prot_P57746 [cytoplasm] + 0.229364 prot_Q8BMC1 [cytoplasm] + 0.43886 prot_Q9D593 [cytoplasm] → ADP [cytoplasm] + H+ [lysosome] + Orthophosphate [cytoplasm]. V-Type ATPase, H+ Transporting, Lysosomal, encoded by Atp6v1d and Atp6v1h and Atp6v1f and Atp6v1g3 and Atp6v1c2 and Atp6v1b1 and Atp6v1e2 and Atp6v1a.
- ATP [cytoplasm] + H2O [cytoplasm] + 0.91529 prot_A0A0A6YVU0 [cytoplasm] + 0.459249 prot_A0A0N4SVE1 [cytoplasm] + 0.848156 prot_A0A0N4SW07 [cytoplasm] + 1.30735 prot_A0A0U1RNU9 [cytoplasm] + 0.201403 prot_A0A2I3BQD9 [cytoplasm] + 0.46679 prot_D3YZ23 [cytoplasm] + 1.59643 prot_P57746 [cytoplasm] + 0.773706 prot_Q8BMC1 [cytoplasm] → ADP [cytoplasm] + H+ [lysosome] + Orthophosphate [cytoplasm]. V-Type ATPase, H+ Transporting, Lysosomal, encoded by Atp6v1d and Atp6v1h and Atp6v1f and Atp6v1e1 and Atp6v1b1 and Atp6v1a and Atp6v1g3 and Atp6v1c1.
- ATP [cytoplasm] + H2O [cytoplasm] + 0.271337 prot_A0A0A6YVU0 [cytoplasm] + 0.136144 prot_A0A0N4SVE1 [cytoplasm] + 0.0597058 prot_A0A2I3BQD9 [cytoplasm] + 0.270236 prot_B0LAC8 [cytoplasm] + 0.138379 prot_D3YZ23 [cytoplasm] + 0.473259 prot_P57746 [cytoplasm] + 0.229364 prot_Q8BMC1 [cytoplasm] + 0.43886 prot_Q9D593 [cytoplasm] → ADP [cytoplasm] + H+ [lysosome] + Orthophosphate [cytoplasm]. V-Type ATPase, H+ Transporting, Lysosomal, encoded by Atp6v1d and Atp6v1h and Atp6v1f and Atp6v1g3 and Atp6v1e2 and Atp6v1c1 and Atp6v1a and Atp6v1b2.
- ATP [cytoplasm] + H2O [cytoplasm] + 0.851869 prot_A0A0A6YVU0 [cytoplasm] + 0.427427 prot_A0A0N4SVE1 [cytoplasm] + 0.789386 prot_A0A0N4SW07 [cytoplasm] + 1.21676 prot_A0A0U1RNU9 [cytoplasm] + 0.187448 prot_A0A2I3BQD9 [cytoplasm] + 0.434445 prot_D3YZ23 [cytoplasm] + 1.48581 prot_P57746 [cytoplasm] + 0.718314 prot_Q3U7E0 [cytoplasm] → ADP [cytoplasm] + H+ [lysosome] + Orthophosphate [cytoplasm]. V-Type ATPase, H+ Transporting, Lysosomal, encoded by Atp6v1d and Atp6v1f and Atp6v1e1 and Atp6v1b1 and Atp6v1a and Atp6v1h and Atp6v1g1 and Atp6v1c1.
- ATP [cytoplasm] + H2O [cytoplasm] + 0.271337 prot_A0A0A6YVU0 [cytoplasm] + 0.136144 prot_A0A0N4SVE1 [cytoplasm] + 0.387562 prot_A0A0U1RNU9 [cytoplasm] + 0.182904 prot_A0A1Y7VLG0 [cytoplasm] + 0.18162 prot_B0V2H4 [cytoplasm] + 0.138379 prot_D3YZ23 [cytoplasm] + 0.473259 prot_P57746 [cytoplasm] + 0.43886 prot_Q9D593 [cytoplasm] → ADP [cytoplasm] + H+ [lysosome] + Orthophosphate [cytoplasm]. V-Type ATPase, H+ Transporting, Lysosomal, encoded by Atp6v1d and Atp6v1f and Atp6v1g2 and Atp6v1c2 and Atp6v1b1 and Atp6v1e2 and Atp6v1h and Atp6v1a.
- ATP [cytoplasm] + H2O [cytoplasm] + 1.58785 prot_A0A0A6YVU0 [cytoplasm] + 0.796705 prot_A0A0N4SVE1 [cytoplasm] + 1.47138 prot_A0A0N4SW07 [cytoplasm] + 0.349394 prot_A0A2I3BQD9 [cytoplasm] + 1.5814 prot_B0LAC8 [cytoplasm] + 0.809787 prot_D3YZ23 [cytoplasm] + 2.76948 prot_P57746 [cytoplasm] + 1.34222 prot_Q8BMC1 [cytoplasm] → ADP [cytoplasm] + H+ [lysosome] + Orthophosphate [cytoplasm]. V-Type ATPase, H+ Transporting, Lysosomal, encoded by Atp6v1d and Atp6v1f and Atp6v1h and Atp6v1e1 and Atp6v1c1 and Atp6v1a and Atp6v1g3 and Atp6v1b2.
- ATP [cytoplasm] + H2O [cytoplasm] + 0.271337 prot_A0A0A6YVU0 [cytoplasm] + 0.136144 prot_A0A0N4SVE1 [cytoplasm] + 0.182904 prot_A0A1Y7VLG0 [cytoplasm] + 0.270236 prot_B0LAC8 [cytoplasm] + 0.18162 prot_B0V2H4 [cytoplasm] + 0.138379 prot_D3YZ23 [cytoplasm] + 0.473259 prot_P57746 [cytoplasm] + 0.43886 prot_Q9D593 [cytoplasm] → ADP [cytoplasm] + H+ [lysosome] + Orthophosphate [cytoplasm]. V-Type ATPase, H+ Transporting, Lysosomal, encoded by Atp6v1d and Atp6v1f and Atp6v1c2 and Atp6v1g2 and Atp6v1e2 and Atp6v1h and Atp6v1a and Atp6v1b2.
- ATP [cytoplasm] + H2O [cytoplasm] + 0.271337 prot_A0A0A6YVU0 [cytoplasm] + 0.136144 prot_A0A0N4SVE1 [cytoplasm] + 0.387562 prot_A0A0U1RNU9 [cytoplasm] + 0.0597058 prot_A0A2I3BQD9 [cytoplasm] + 0.18162 prot_B0V2H4 [cytoplasm] + 0.138379 prot_D3YZ23 [cytoplasm] + 0.473259 prot_P57746 [cytoplasm] + 0.43886 prot_Q9D593 [cytoplasm] → ADP [cytoplasm] + H+ [lysosome] + Orthophosphate [cytoplasm]. V-Type ATPase, H+ Transporting, Lysosomal, encoded by Atp6v1d and Atp6v1f and Atp6v1g2 and Atp6v1b1 and Atp6v1e2 and Atp6v1h and Atp6v1a and Atp6v1c1.
- CoA [cytoplasm] → CoA [lysosome]. CoA transport in lysosome via diffusion, no gene assigned. MetaNetX MNXR96815.
- CoA [lysosome] → CoA [cytoplasm]. CoA transport in lysosome via diffusion (reversible), no gene assigned. MetaNetX MNXR96815.
- Chondroitin Sulfate A (GalNac4S-Glca) Proteoglycan [extracellular] → Chondroitin Sulfate A (GalNac4S-Glca) Proteoglycan [lysosome]. Chondroitin sulfate A transport, extracellular to lysosome, no gene assigned. MetaNetX MNXR96930.
- Chondroitin Sulfate B / Dermatan Sulfate (Idoa2S-GalNac4S) Proteoglycan [extracellular] → Chondroitin Sulfate B / Dermatan Sulfate (Idoa2S-GalNac4S) Proteoglycan [lysosome]. Chondroitin sulfate B transport, extracellular to lysosome, no gene assigned. MetaNetX MNXR96931.
- Chondroitin Sulfate C (GalNac6S-Glca) Proteoglycan [extracellular] → Chondroitin Sulfate C (GalNac6S-Glca) Proteoglycan [lysosome]. Chondroitin sulfate C transport, extracellular to lysosome, no gene assigned. MetaNetX MNXR96932.
- Chondroitin Sulfate D (GlcNac6S-Glca2S) Proteoglycan [extracellular] → Chondroitin Sulfate D (GlcNac6S-Glca2S) Proteoglycan [lysosome]. Chondroitin sulfate D transport, extracellular to lysosome, no gene assigned. MetaNetX MNXR96933.
- Chondroitin Sulfate E (GalNac4,6Dis-Glca) Proteoglycan [extracellular] → Chondroitin Sulfate E (GalNac4,6Dis-Glca) Proteoglycan [lysosome]. Chondroitin sulfate E transport, extracellular to lysosome, no gene assigned. MetaNetX MNXR96934.
- L-Fucose [lysosome] → L-Fucose [cytoplasm]. L-fucose efflux from lysosome, no gene assigned. MetaNetX MNXR99704.
- D-Galactose [lysosome] → D-Galactose [cytoplasm]. Galactose efflux from lysosome, no gene assigned. Rhea 34915, 34916; MetaNetX MNXR100025.
- Gd3 [lysosome] → Gd3 [cytoplasm]. Transport of Gd3, Lysosomal, no gene assigned.
- D-Glucose [lysosome] → D-Glucose [cytoplasm]. Glucose efflux from lysosome, no gene assigned. MetaNetX MNXR100188.
- L-Glutamate [lysosome] → L-Glutamate [cytoplasm]. Glutamate transport, lysosomal, no gene assigned. MetaNetX MNXR100301.
- Hydrogen Peroxide [cytoplasm] → Hydrogen Peroxide [lysosome]. Hydrogen peroxide lysosomal transport via diffusion, no gene assigned. MetaNetX MNXR98640.
- Hydrogen Peroxide [lysosome] → Hydrogen Peroxide [cytoplasm]. Hydrogen peroxide lysosomal transport via diffusion (reversible), no gene assigned. MetaNetX MNXR98640.
- H2O [cytoplasm] → H2O [lysosome]. H2O transport, lysosomal, no gene assigned. Rhea 29667, 29668; MetaNetX MNXR98641.
- H2O [lysosome] → H2O [cytoplasm]. H2O transport, lysosomal (reversible), no gene assigned. Rhea 29667, 29668; MetaNetX MNXR98641.
- Hyaluronan [extracellular] → Hyaluronan [lysosome]. Hyaluronan transport, extracellular to lysosome (EC 3.2.1.35), no gene assigned. MetaNetX MNXR100564.
- AMP [cytoplasm] → AMP [lysosome]. HMR 7711, no gene assigned.
- AMP [lysosome] → AMP [cytoplasm]. HMR 7711 (reversible), no gene assigned.
- Heparan Sulfate Proteoglycan [extracellular] → Heparan Sulfate Proteoglycan [lysosome]. Heparan sulfate transport, extracellular to lysosome, no gene assigned. MetaNetX MNXR100739.
- Keratan Sulfate Ii (Core 2-Linked) [extracellular] → Keratan Sulfate Ii (Core 2-Linked) [lysosome]. Keratan sulfate II (core 2) transport, extracellular to lysosome, no gene assigned. MetaNetX MNXR100943.
- Keratan Sulfate Ii (Core 4-Linked) [extracellular] → Keratan Sulfate Ii (Core 4-Linked) [lysosome]. Keratan sulfate II (core 4) transport, extracellular to lysosome, no gene assigned. MetaNetX MNXR100944.
- Keratan Sulfate I [extracellular] → Keratan Sulfate I [lysosome]. Keratan sulfate I transport, extracellular to lysosome, no gene assigned. MetaNetX MNXR100945.
- D-Mannose [lysosome] → D-Mannose [cytoplasm]. Mannose efflux from lysosome, no gene assigned. MetaNetX MNXR101402.
- N-Acetyl-Beta-D-Glucosaminyl-1,2-Alpha-D-Mannosyl-1,3-(N-Acetyl-Beta-D-Glucosaminyl-1,2-Alpha-D-Mannosyl-1,6)-(N-Acetyl-Beta-D-Glucosaminyl-1,4)-Beta-D-Mannosyl-1,4-N-Acetyl-Beta-D-Glucosaminyl-R [extracellular] → N-Acetyl-Beta-D-Glucosaminyl-1,2-Alpha-D-Mannosyl-1,3-(N-Acetyl-Beta-D-Glucosaminyl-1,2-Alpha-D-Mannosyl-1,6)-(N-Acetyl-Beta-D-Glucosaminyl-1,4)-Beta-D-Mannosyl-1,4-N-Acetyl-Beta-D-Glucosaminyl-R [lysosome]. N2m2nmasn transport, extracellular to lysosome, no gene assigned. MetaNetX MNXR101795.
- Pa6 [extracellular] → Pa6 [lysosome]. S2l2fn2m2masn transport, extracellular to lysosome, no gene assigned. MetaNetX MNXR104153.
- De-Fuc Form Of Pa6 [extracellular] → De-Fuc Form Of Pa6 [lysosome]. S2l2n2m2masn transport, extracellular to lysosome, no gene assigned. MetaNetX MNXR104154.
- Trihexosyl Ceramide [cytoplasm] → Trihexosyl Ceramide [lysosome]. Trihexosyl Ceramide Transport, Lysosomal, no gene assigned.
- Aldehydo-D-Xylose [lysosome] → Aldehydo-D-Xylose [cytoplasm]. Xylose efflux from lysosome, no gene assigned. MetaNetX MNXR105270.
- Cholesterol [lysosome] → Cholesterol [cytoplasm]. Vesicular transport, no gene assigned. Rhea 39747, 39748; MetaNetX MNXR96700.
- Orthophosphate [lysosome] → Orthophosphate [cytoplasm]. Facilitated diffusion, no gene assigned. Rhea 32823, 32824; MetaNetX MNXR102871.
- Gamma-Linolenate [cytoplasm] → Gamma-Linolenate [lysosome]. Vesicular transport, no gene assigned. MetaNetX MNXR101114.
- Gamma-Linolenate [lysosome] → Gamma-Linolenate [endoplasmic_reticulum]. Vesicular transport, no gene assigned. MetaNetX MNXR101114.
- Hexadecenoate (N-C16:1) [cytoplasm] → Hexadecenoate (N-C16:1) [lysosome]. Vesicular transport, no gene assigned. MetaNetX MNXR99102.
- Alpha-Linolenate [cytoplasm] → Alpha-Linolenate [lysosome]. Vesicular transport, no gene assigned. MetaNetX MNXR101110.
- Alpha-Linolenate [lysosome] → Alpha-Linolenate [endoplasmic_reticulum]. Vesicular transport, no gene assigned. MetaNetX MNXR101110.
- Dihomo-Gamma-Linolenate [cytoplasm] → Dihomo-Gamma-Linolenate [lysosome]. Vesicular transport, no gene assigned. MetaNetX MNXR97504.
- Dihomo-Gamma-Linolenate [lysosome] → Dihomo-Gamma-Linolenate [endoplasmic_reticulum]. Vesicular transport, no gene assigned. MetaNetX MNXR97504.
- 10-Formyltetrahydrofolate [cytoplasm] → 10-Formyltetrahydrofolate [lysosome]. 10-Formyltetrahydrofolate lysosomal transport via diffusion, no gene assigned. MetaNetX MNXR94672.
- 10-Formyltetrahydrofolate [lysosome] → 10-Formyltetrahydrofolate [cytoplasm]. 10-Formyltetrahydrofolate lysosomal transport via diffusion (reversible), no gene assigned. MetaNetX MNXR94672.
- 4-Aminobutanoate [lysosome] + H+ [lysosome] + 22.24 prot_Q8K4D3 [cytoplasm] → 4-Aminobutanoate [cytoplasm] + H+ [cytoplasm]. 4-aminobutyrate reversible transport in via proton symport (lysosome), encoded by Slc36a1. Rhea 28915, 28916; MetaNetX MNXR94994.
- 4-Aminobutanoate [cytoplasm] + H+ [cytoplasm] + 22.24 prot_Q8K4D3 [cytoplasm] → 4-Aminobutanoate [lysosome] + H+ [lysosome]. 4-aminobutyrate reversible transport in via proton symport (lysosome) (reversible), encoded by Slc36a1. Rhea 28915, 28916; MetaNetX MNXR94994.
- Alpha-GalNac-Globoside [cytoplasm] → Alpha-GalNac-Globoside [lysosome]. Acgagbside hs intracellular transport, no gene assigned. MetaNetX MNXR95231.
- Alpha-GalNac-Globoside [lysosome] → Alpha-GalNac-Globoside [cytoplasm]. Acgagbside hs intracellular transport (reversible), no gene assigned. MetaNetX MNXR95231.
- Beta-GalNac-Globoside [cytoplasm] → Beta-GalNac-Globoside [lysosome]. Acgbgbside hs intracellular transport, no gene assigned. MetaNetX MNXR95254.
- Beta-GalNac-Globoside [lysosome] → Beta-GalNac-Globoside [cytoplasm]. Acgbgbside hs intracellular transport (reversible), no gene assigned. MetaNetX MNXR95254.
- N-Acetylneuraminate [cytoplasm] + H+ [cytoplasm] + 1.41702 prot_Q8BN82 [cytoplasm] → N-Acetylneuraminate [lysosome] + H+ [lysosome]. N-acetylneuraminate transport into lysososme, encoded by Slc17a5. Rhea 28987, 28988; MetaNetX MNXR95291.
- N-Acetylneuraminate [lysosome] + H+ [lysosome] + 1.41702 prot_Q8BN82 [cytoplasm] → N-Acetylneuraminate [cytoplasm] + H+ [cytoplasm]. N-acetylneuraminate transport into lysososme (reversible), encoded by Slc17a5. Rhea 28987, 28988; MetaNetX MNXR95291.
- Adenosine [lysosome] + 13.2874 prot_Q99P65 [cytoplasm] → Adenosine [cytoplasm]. Adenosine facilated transport from lysosome, encoded by Slc29a3. MetaNetX MNXR95460.
- Adenosine [cytoplasm] + 13.2874 prot_Q99P65 [cytoplasm] → Adenosine [lysosome]. Adenosine facilated transport from lysosome (reversible), encoded by Slc29a3. MetaNetX MNXR95460.
- Choline Phosphate [cytoplasm] → Choline Phosphate [lysosome]. Choline phosphate intracellular transport, no gene assigned. MetaNetX MNXR96703.
- Choline Phosphate [lysosome] → Choline Phosphate [cytoplasm]. Choline phosphate intracellular transport (reversible), no gene assigned. MetaNetX MNXR96703.
- Cervonic Acid, C22:6 N-3 [lysosome] → Cervonic Acid, C22:6 N-3 [cytoplasm]. Intracellular Transport of Cervonic Acid, C22:6 N-3, no gene assigned.
- Cervonic Acid, C22:6 N-3 [cytoplasm] → Cervonic Acid, C22:6 N-3 [lysosome]. Intracellular Transport of Cervonic Acid, C22:6 N-3 (reversible), no gene assigned.
- Cytidine [lysosome] + 15.1225 prot_Q99P65 [cytoplasm] → Cytidine [cytoplasm]. Cytidine facilated transport from lysosome, encoded by Slc29a3. MetaNetX MNXR97043.
- Cytidine [cytoplasm] + 15.1225 prot_Q99P65 [cytoplasm] → Cytidine [lysosome]. Cytidine facilated transport from lysosome (reversible), encoded by Slc29a3. MetaNetX MNXR97043.
- 7,8-Dihydrofolate [cytoplasm] → 7,8-Dihydrofolate [lysosome]. Dihydrofolate reversible lysosomal transport, no gene assigned. MetaNetX MNXR97404.
- 7,8-Dihydrofolate [lysosome] → 7,8-Dihydrofolate [cytoplasm]. Dihydrofolate reversible lysosomal transport (reversible), no gene assigned. MetaNetX MNXR97404.
- Digalactosylceramide [cytoplasm] → Digalactosylceramide [lysosome]. Digalside hs intracellular transport, no gene assigned. MetaNetX MNXR97461.
- Digalactosylceramide [lysosome] → Digalactosylceramide [cytoplasm]. Digalside hs intracellular transport (reversible), no gene assigned. MetaNetX MNXR97461.
- Dephospho Coenzyme A [lysosome] → Dephospho Coenzyme A [cytoplasm]. Dephospho-CoA transport from lysosome via diffusion, no gene assigned. MetaNetX MNXR97764.
- Dephospho Coenzyme A [cytoplasm] → Dephospho Coenzyme A [lysosome]. Dephospho-CoA transport from lysosome via diffusion (reversible), no gene assigned. MetaNetX MNXR97764.
- Formaldehyde [lysosome] → Formaldehyde [cytoplasm]. Formaldehyde transport via diffusion (lysosomall), no gene assigned. MetaNetX MNXR99238.
- Formaldehyde [cytoplasm] → Formaldehyde [lysosome]. Formaldehyde transport via diffusion (lysosomall) (reversible), no gene assigned. MetaNetX MNXR99238.
- Galactosyl Glucosyl Ceramide [cytoplasm] → Galactosyl Glucosyl Ceramide [lysosome]. Galgluside hs intracellular transport, no gene assigned. MetaNetX MNXR99974.
- Galactosyl Glucosyl Ceramide [lysosome] → Galactosyl Glucosyl Ceramide [cytoplasm]. Galgluside hs intracellular transport (reversible), no gene assigned. MetaNetX MNXR99974.
- D-Galactosyl-N-Acylsphingosine [cytoplasm] → D-Galactosyl-N-Acylsphingosine [lysosome]. Galactocerebroside intracellular transport, no gene assigned. MetaNetX MNXR100012.
- D-Galactosyl-N-Acylsphingosine [lysosome] → D-Galactosyl-N-Acylsphingosine [cytoplasm]. Galactocerebroside intracellular transport (reversible), no gene assigned. MetaNetX MNXR100012.
- Globoside [cytoplasm] → Globoside [lysosome]. Globoside intracellular transport, no gene assigned. MetaNetX MNXR100058.
- Globoside [lysosome] → Globoside [cytoplasm]. Globoside intracellular transport (reversible), no gene assigned. MetaNetX MNXR100058.
- Gd1B [cytoplasm] → Gd1B [lysosome]. Transport of Gd1B, no gene assigned.
- Gd1B [lysosome] → Gd1B [cytoplasm]. Transport of Gd1B (reversible), no gene assigned.
- D-Glucuronate [cytoplasm] + H+ [cytoplasm] + 1.17384 prot_Q8BN82 [cytoplasm] → D-Glucuronate [lysosome] + H+ [lysosome]. Glucuronate transport into lysososme, encoded by Slc17a5. Rhea 28955, 28956; MetaNetX MNXR100234.
- D-Glucuronate [lysosome] + H+ [lysosome] + 1.17384 prot_Q8BN82 [cytoplasm] → D-Glucuronate [cytoplasm] + H+ [cytoplasm]. Glucuronate transport into lysososme (reversible), encoded by Slc17a5. Rhea 28955, 28956; MetaNetX MNXR100234.
- Guanosine [lysosome] + 27.2918 prot_Q99P65 [cytoplasm] → Guanosine [cytoplasm]. Guanosine facilated transport from lysosome, encoded by Slc29a3. MetaNetX MNXR100433.
- Guanosine [cytoplasm] + 27.2918 prot_Q99P65 [cytoplasm] → Guanosine [lysosome]. Guanosine facilated transport from lysosome (reversible), encoded by Slc29a3. MetaNetX MNXR100433.
- D-Glucosyl-N-Acylsphingosine [cytoplasm] → D-Glucosyl-N-Acylsphingosine [lysosome]. HMR 0769, no gene assigned.
- D-Glucosyl-N-Acylsphingosine [lysosome] → D-Glucosyl-N-Acylsphingosine [cytoplasm]. HMR 0769 (reversible), no gene assigned.
- Ganglioside Gm1 [cytoplasm] → Ganglioside Gm1 [lysosome]. HMR 0831, no gene assigned.
- Ganglioside Gm1 [lysosome] → Ganglioside Gm1 [cytoplasm]. HMR 0831 (reversible), no gene assigned.
- Psychosine [cytoplasm] → Psychosine [lysosome]. HMR 0913, no gene assigned.
- Psychosine [lysosome] → Psychosine [cytoplasm]. HMR 0913 (reversible), no gene assigned.
- 4-Hydroxyestradiol [cytoplasm] → 4-Hydroxyestradiol [lysosome]. HMR 2087, no gene assigned.
- 4-Hydroxyestradiol [lysosome] → 4-Hydroxyestradiol [cytoplasm]. HMR 2087 (reversible), no gene assigned.
- 17Beta-Estradiol-3,4-Semiquinone [cytoplasm] → 17Beta-Estradiol-3,4-Semiquinone [lysosome]. HMR 2090, no gene assigned.
- 17Beta-Estradiol-3,4-Semiquinone [lysosome] → 17Beta-Estradiol-3,4-Semiquinone [cytoplasm]. HMR 2090 (reversible), no gene assigned.
- Sphingomyelin [lysosome] → Sphingomyelin [endoplasmic_reticulum]. HMR 5249, no gene assigned.
- Protein-Linked Serine Residue (Glycosaminoglycan Attachment Site) [lysosome] → Protein-Linked Serine Residue (Glycosaminoglycan Attachment Site) [endoplasmic_reticulum]. HMR 7198, no gene assigned.
- Protein-Linked Serine Residue (Glycosaminoglycan Attachment Site) [endoplasmic_reticulum] → Protein-Linked Serine Residue (Glycosaminoglycan Attachment Site) [lysosome]. HMR 7198 (reversible), no gene assigned.
- Protein-Linked Serine Residue (Glycosaminoglycan Attachment Site) [lysosome] → Protein-Linked Serine Residue (Glycosaminoglycan Attachment Site) [cytoplasm]. HMR 7199 (reversible), no gene assigned.
- Protein-Linked Serine Residue (Glycosaminoglycan Attachment Site) [cytoplasm] → Protein-Linked Serine Residue (Glycosaminoglycan Attachment Site) [lysosome]. HMR 7199, no gene assigned.
- Uridine-5'-Monophosphate [cytoplasm] → Uridine-5'-Monophosphate [lysosome]. HMR 7715, no gene assigned.
- Uridine-5'-Monophosphate [lysosome] → Uridine-5'-Monophosphate [cytoplasm]. HMR 7715 (reversible), no gene assigned.
- Cytidine 5'-Monophosphate [cytoplasm] → Cytidine 5'-Monophosphate [lysosome]. HMR 7720, no gene assigned.
- Cytidine 5'-Monophosphate [lysosome] → Cytidine 5'-Monophosphate [cytoplasm]. HMR 7720 (reversible), no gene assigned.
- Deoxythymidine-5'-Phosphate [cytoplasm] → Deoxythymidine-5'-Phosphate [lysosome]. HMR 7724, no gene assigned.
- Deoxythymidine-5'-Phosphate [lysosome] → Deoxythymidine-5'-Phosphate [cytoplasm]. HMR 7724 (reversible), no gene assigned.
- Guanosine-5'-Monophosphate [cytoplasm] → Guanosine-5'-Monophosphate [lysosome]. HMR 7727, no gene assigned.
- Guanosine-5'-Monophosphate [lysosome] → Guanosine-5'-Monophosphate [cytoplasm]. HMR 7727 (reversible), no gene assigned.
- Maltose [cytoplasm] → Maltose [lysosome]. HMR 8588, no gene assigned.
- Maltose [lysosome] → Maltose [cytoplasm]. HMR 8588 (reversible), no gene assigned.
- Maltotriose [cytoplasm] → Maltotriose [lysosome]. HMR 8590, no gene assigned.
- Maltotriose [lysosome] → Maltotriose [cytoplasm]. HMR 8590 (reversible), no gene assigned.
- H+ [cytoplasm] + L-Iduronate [cytoplasm] + 1.17384 prot_Q8BN82 [cytoplasm] → H+ [lysosome] + L-Iduronate [lysosome]. Iduronate transport into lysososme, encoded by Slc17a5. MetaNetX MNXR100806.
- H+ [lysosome] + L-Iduronate [lysosome] + 1.17384 prot_Q8BN82 [cytoplasm] → H+ [cytoplasm] + L-Iduronate [cytoplasm]. Iduronate transport into lysososme (reversible), encoded by Slc17a5. MetaNetX MNXR100806.
- Methanol [cytoplasm] → Methanol [lysosome]. Methanol transporter, lysosome, no gene assigned. Rhea 34871, 34872; MetaNetX MNXR101464.
- Methanol [lysosome] → Methanol [cytoplasm]. Methanol transporter, lysosome (reversible), no gene assigned. Rhea 34871, 34872; MetaNetX MNXR101464.
- H+ [extracellular] + Nitrite [extracellular] → H+ [cytoplasm] + Nitrite [cytoplasm]. Nitrite transport in via proton symport, reversible, no gene assigned. MetaNetX MNXR101984.
- H+ [cytoplasm] + Nitrite [cytoplasm] → H+ [extracellular] + Nitrite [extracellular]. Nitrite transport in via proton symport, reversible (reversible), no gene assigned. MetaNetX MNXR101984.
- 0.0001 Total fatty acid [cytoplasm] → 0.0001 Total fatty acid [lysosome]. Fatty acid intracellular transport, no gene assigned. Rhea 38879, 38880; MetaNetX MNXR127302.
- 0.0001 Total fatty acid [lysosome] → 0.0001 Total fatty acid [cytoplasm]. Fatty acid intracellular transport (reversible), no gene assigned. Rhea 38879, 38880; MetaNetX MNXR127302.
- Sulfatide Galactocerebroside [cytoplasm] → Sulfatide Galactocerebroside [lysosome]. Sgalside hs intracellular transport, no gene assigned. MetaNetX MNXR104359.
- Sulfatide Galactocerebroside [lysosome] → Sulfatide Galactocerebroside [cytoplasm]. Sgalside hs intracellular transport (reversible), no gene assigned. MetaNetX MNXR104359.
- Sulfate [lysosome] → Sulfate [cytoplasm]. Sulfate transport (lysosome), no gene assigned. Rhea 34983, 34984; MetaNetX MNXR104469.
- Sulfate [cytoplasm] → Sulfate [lysosome]. Sulfate transport (lysosome) (reversible), no gene assigned. Rhea 34983, 34984; MetaNetX MNXR104469.
- Sphingosine [cytoplasm] → Sphingosine [lysosome]. Sphingosine intracellular transport, no gene assigned. MetaNetX MNXR104484.
- Sphingosine [lysosome] → Sphingosine [cytoplasm]. Sphingosine intracellular transport (reversible), no gene assigned. MetaNetX MNXR104484.
- Sphingomyelin [cytoplasm] → Sphingomyelin [lysosome]. Sphingomyelin intracellular transport, no gene assigned. MetaNetX MNXR104488.
- Sphingomyelin [lysosome] → Sphingomyelin [cytoplasm]. Sphingomyelin intracellular transport (reversible), no gene assigned. MetaNetX MNXR104488.
- 5,6,7,8-Tetrahydrofolate [cytoplasm] → 5,6,7,8-Tetrahydrofolate [lysosome]. 5,6,7,8-Tetrahydrofolate transport, diffusion, lysosomal, no gene assigned. MetaNetX MNXR104812.
- 5,6,7,8-Tetrahydrofolate [lysosome] → 5,6,7,8-Tetrahydrofolate [cytoplasm]. 5,6,7,8-Tetrahydrofolate transport, diffusion, lysosomal (reversible), no gene assigned. MetaNetX MNXR104812.
- 28.2469 prot_Q99P65 [cytoplasm] + Thymidine [lysosome] → Thymidine [cytoplasm]. Thymidine facilated transport from lysosome, encoded by Slc29a3. MetaNetX MNXR104821.
- 28.2469 prot_Q99P65 [cytoplasm] + Thymidine [cytoplasm] → Thymidine [lysosome]. Thymidine facilated transport from lysosome (reversible), encoded by Slc29a3. MetaNetX MNXR104821.
- Timnodonic Acid C20:5, N-3 [lysosome] → Timnodonic Acid C20:5, N-3 [cytoplasm]. Intracellular Transport of Timnodonic Acid, no gene assigned.
- Timnodonic Acid C20:5, N-3 [cytoplasm] → Timnodonic Acid C20:5, N-3 [lysosome]. Intracellular Transport of Timnodonic Acid (reversible), no gene assigned.
- Uridine-5'-Diphosphate-N-Acetyl-D-Galactosamine [cytoplasm] → Uridine-5'-Diphosphate-N-Acetyl-D-Galactosamine [lysosome]. Udpacgal intracellular transport, no gene assigned. MetaNetX MNXR105046.
- Uridine-5'-Diphosphate-N-Acetyl-D-Galactosamine [lysosome] → Uridine-5'-Diphosphate-N-Acetyl-D-Galactosamine [cytoplasm]. Udpacgal intracellular transport (reversible), no gene assigned. MetaNetX MNXR105046.
- Uridine Diphosphate [cytoplasm] → Uridine Diphosphate [lysosome]. Udp intracellular transport, no gene assigned. MetaNetX MNXR105076.
- Uridine Diphosphate [lysosome] → Uridine Diphosphate [cytoplasm]. Udp intracellular transport (reversible), no gene assigned. MetaNetX MNXR105076.
- 26.3652 prot_Q99P65 [cytoplasm] + Uridine [lysosome] → Uridine [cytoplasm]. Uridine facilated transport from lysosome, encoded by Slc29a3. MetaNetX MNXR105165.
- 26.3652 prot_Q99P65 [cytoplasm] + Uridine [cytoplasm] → Uridine [lysosome]. Uridine facilated transport from lysosome (reversible), encoded by Slc29a3. MetaNetX MNXR105165.
- 1-Linoleoyl-Cholesterol, Cholesterol-Ester (18:2, Delta 9, 12) [cytoplasm] → 1-Linoleoyl-Cholesterol, Cholesterol-Ester (18:2, Delta 9, 12) [lysosome]. Intracellular Transport of 1-Linoleoyl-Cholesterol, Cholesterol-Ester (18:2, Delta 9, 12), no gene assigned.
- 1-Linoleoyl-Cholesterol, Cholesterol-Ester (18:2, Delta 9, 12) [lysosome] → 1-Linoleoyl-Cholesterol, Cholesterol-Ester (18:2, Delta 9, 12) [cytoplasm]. Intracellular Transport of 1-Linoleoyl-Cholesterol, Cholesterol-Ester (18:2, Delta 9, 12) (reversible), no gene assigned.
- 1-Gamma-Linolenoyl-Cholesterol, Cholesterol-Ester (18:3, Delta 6, 9, 12) [cytoplasm] → 1-Gamma-Linolenoyl-Cholesterol, Cholesterol-Ester (18:3, Delta 6, 9, 12) [lysosome]. Intracellular Transport of 1-Gamma-Linolenoyl-Cholesterol, Cholesterol-Ester (18:3, Delta 6, 9, 12), no gene assigned.
- 1-Gamma-Linolenoyl-Cholesterol, Cholesterol-Ester (18:3, Delta 6, 9, 12) [lysosome] → 1-Gamma-Linolenoyl-Cholesterol, Cholesterol-Ester (18:3, Delta 6, 9, 12) [cytoplasm]. Intracellular Transport of 1-Gamma-Linolenoyl-Cholesterol, Cholesterol-Ester (18:3, Delta 6, 9, 12) (reversible), no gene assigned.
- 1-Timnodnoyl-Cholesterol, Cholesterol-Ester (20:5, Delta 5,8,11,14,17) [cytoplasm] → 1-Timnodnoyl-Cholesterol, Cholesterol-Ester (20:5, Delta 5,8,11,14,17) [lysosome]. Intracellular Transport of 1-Timnodnoyl-Cholesterol, Cholesterol-Ester (20:5, Delta 5, 8, 11, 14, 17), no gene assigned.
- 1-Timnodnoyl-Cholesterol, Cholesterol-Ester (20:5, Delta 5,8,11,14,17) [lysosome] → 1-Timnodnoyl-Cholesterol, Cholesterol-Ester (20:5, Delta 5,8,11,14,17) [cytoplasm]. Intracellular Transport of 1-Timnodnoyl-Cholesterol, Cholesterol-Ester (20:5, Delta 5, 8, 11, 14, 17) (reversible), no gene assigned.
- Cholesteryl Docosahexanoate, Cholesterol-Ester (22:6, Delta 4,7,10,13,16,19) [cytoplasm] → Cholesteryl Docosahexanoate, Cholesterol-Ester (22:6, Delta 4,7,10,13,16,19) [lysosome]. Intracellular Transport of Cholesteryl Docosahexanoate, Cholesterol-Ester (22:6, Delta 4, 7, 10, 13, 16, 19), no gene assigned.
- Cholesteryl Docosahexanoate, Cholesterol-Ester (22:6, Delta 4,7,10,13,16,19) [lysosome] → Cholesteryl Docosahexanoate, Cholesterol-Ester (22:6, Delta 4,7,10,13,16,19) [cytoplasm]. Intracellular Transport of Cholesteryl Docosahexanoate, Cholesterol-Ester (22:6, Delta 4, 7, 10, 13, 16, 19) (reversible), no gene assigned.
- Arachidonate [lysosome] → Arachidonate [cytoplasm]. Transport reaction, no gene assigned. MetaNetX MNXR95918.
- Arachidonate [cytoplasm] → Arachidonate [lysosome]. Transport reaction (reversible), no gene assigned. MetaNetX MNXR95918.
- Hexadecanoate (N-C16:0) [lysosome] → Hexadecanoate (N-C16:0) [cytoplasm]. Transport reaction, no gene assigned. Rhea 45256, 45257; MetaNetX MNXR99101.
- Hexadecanoate (N-C16:0) [cytoplasm] → Hexadecanoate (N-C16:0) [lysosome]. Transport reaction (reversible), no gene assigned. Rhea 45256, 45257; MetaNetX MNXR99101.
- 0.607563 prot_Q4LDG0 [cytoplasm] + Stearidonic Acid C18:4, N-3 [lysosome] → Stearidonic Acid C18:4, N-3 [cytoplasm]. Solute carrier family 27 (fatty acid transporter), member 5 TCDB:4.C.1.1.5 TCDB:4.C.1.1.8, encoded by Slc27a5. MetaNetX MNXR104604.
- 0.607563 prot_Q4LDG0 [cytoplasm] + Stearidonic Acid C18:4, N-3 [cytoplasm] → Stearidonic Acid C18:4, N-3 [lysosome]. Solute carrier family 27 (fatty acid transporter), member 5 TCDB:4.C.1.1.5 TCDB:4.C.1.1.8 (reversible), encoded by Slc27a5. MetaNetX MNXR104604.
- Linoleate [lysosome] → Linoleate [endoplasmic_reticulum]. Vesicular transport, no gene assigned. Rhea 45264, 45265; MetaNetX MNXR101107.
- Linoleate [lysosome] → Linoleate [cytoplasm]. Vesicular transport, no gene assigned. Rhea 45264, 45265; MetaNetX MNXR101107.
- Linoleate [cytoplasm] → Linoleate [lysosome]. Vesicular transport (reversible), no gene assigned. Rhea 45264, 45265; MetaNetX MNXR101107.
- Octadecenoate (N-C18:1) [lysosome] → Octadecenoate (N-C18:1) [endoplasmic_reticulum]. Vesicular transport, no gene assigned. Rhea 33655, 33656; MetaNetX MNXR99110.
- Octadecenoate (N-C18:1) [lysosome] → Octadecenoate (N-C18:1) [cytoplasm]. Vesicular transport, no gene assigned. Rhea 33655, 33656; MetaNetX MNXR99110.
- Octadecenoate (N-C18:1) [cytoplasm] → Octadecenoate (N-C18:1) [lysosome]. Vesicular transport (reversible), no gene assigned. Rhea 33655, 33656; MetaNetX MNXR99110.